267747.3 (emmamglass/PATHGENN): Methane metabolism
Organism: Cutibacterium acnes KPA171202
6 reactions and 9 genes.
The model file names no subsystems; reactions are grouped by the subsystem or pathway that their identifiers have in BiGG, VMH, KEGG or MetaCyc, so a group may be only a fragment of its pathway.
Gene identifiers with a prefix, such as iva:Isova_2671, appear to be sequence matches in KEGG and can belong to other species.

1. (2S)-Lactyl-2-Diphospho-5'-Guanosine:7,8-Didemethyl-8-Hydroxy-5-Deazariboflavin Lactylphosphotransferase (rxn16235_c), EC 2.7.8.28
   7,8-didemethyl-8-hydroxy-5-deazariboflavin + lactyl-(2)-diphospho-(5')-guanosine -> 10-[(2S,3S,4R)-5-{[(1S)-1-carboxylatoethyl phosphonato]oxy}-2,3,4-trihydroxypentyl]-8-hydroxy- 2,4-dioxo-2H,3H,4H,10H-pyrimido[4,5-b]quinolin-3-ide + H+ + GMP  (cytosol)
   Genes: iva:Isova_2671

2. Fructose-Bisphosphate Aldolase, Putative (rxn31335_c), EC 4.1.2.13
   Glycerone-phosphate + Glyceraldehyde3-phosphate <-> D-fructose-1,6-bisphosphate  (cytosol)
   Genes: pak:HMPREF0675_5089 or pac:PPA2011

3. Phosphofructokinase (rxn34257_c), EC 2.7.1.11
   ATP + D-fructose-6-phosphate <-> ADP + H+ + D-fructose-1,6-bisphosphate  (cytosol)
   Genes: pak:HMPREF0675_5342 or pac:PPA0090 or pac:PPA0143

4. Formate dehydrogenase (NADP+) (rxn33750_c), EC 1.17.1.10, 1.2.1.43
   NADP + Formate -> NADPH + CO2  (cytosol)
   Genes: aaci:ASQ49_02230

5. Coenzyme B:coenzyme M:methanophenazine oxidoreductase (rxn03126_c), EC 1.8.98.1
   CoM-S-S-CoB + Dihydromethanophenazine <-> HTP + Methanophenazine + CoM  (cytosol)
   Genes: mhaz:BHR79_08975

6. 5,10-methylenetetrahydromethanopterin:glycine hydroxymethyltransferase (rxn15964_c), EC 2.1.2.-, 2.1.2.1
   H4MPT + L-Serine <-> 5,10-Methylenetetrahydromethanopterin + H2O + Glycine  (cytosol)
   Genes: pac:PPA0369